A KEGG organism pathway
Organism: Thermotoga sp. Cell2 (Prokaryotes > Bacteria > Thermotogota > Thermotoga)
Derived from the reference map by orthology, which does not show that the pathway is active here.
Only part of this genome's gene assignments is listed here.

Reaction sequence 1:
1. Acetyl-CoA <=> Acetyl phosphate. Acetyl-CoA + Orthophosphate <=> CoA + Acetyl phosphate (R00230, EC 2.3.1.8). Catalysed by phosphate acetyltransferase: CELL2_08410; putative phosphotransacetylase: CELL2_02865.
2. Acetyl phosphate <=> Acetate. ATP + Acetate <=> ADP + Acetyl phosphate (R00315, EC 2.7.2.1). Catalysed by acetate kinase: CELL2_03385.

The pathway described above: Taurine and hypotaurine metabolism - Thermotoga sp. Cell2
KEGG pathway thz00430
Class: Metabolism > Metabolism of other amino acids

Modules complete in this genome:
- Phosphate acetyltransferase-acetate kinase pathway, acetyl-CoA => acetate (M00579)
